Thiamine metabolism in Pseudomonas aeruginosa PAO1
Subsystem of iPAE1146 (sybirg/S12_gem), a genome-scale metabolic model of Pseudomonas aeruginosa PAO1. It holds 6 reactions and 6 genes.

1. thiamine kinase, EC 2.7.1.89
   ATP + Thiamin <=> ADP + Thiamine phosphate  (cytoplasm)
   Genes: rbsK

2. thiamine-phosphate diphosphorylase, EC 2.5.1.3
   H+ + 4-Amino-2-methyl-5-diphosphomethylpyrimidine + 4-Methyl-5--2-phosphoethyl-thiazole <=> PPi + Thiamine phosphate  (cytoplasm)
   Genes: PA4400 or thiE

3. thiamine-phosphate kinase, EC 2.7.4.16
   ATP + Thiamine phosphate <=> ADP + TPP  (cytoplasm)
   Genes: thiL

4. 4-amino-5-hydroxymethyl-2-methylpyrimidine synthetase
   H2O + AIR <=> 2 H+ + Phosphate + 0.5 O2 + Glycolaldehyde + Toxopyrimidine  (cytoplasm)
   Genes: thiC

5. hydroxymethylpyrimidine kinase (ATP), EC 2.7.1.49
   ATP + Toxopyrimidine <=> ADP + 4-Amino-5-phosphomethyl-2-methylpyrimidine  (cytoplasm)
   Genes: thiD

6. phosphomethylpyrimidine kinase, EC 2.7.4.7
   ATP + 4-Amino-5-phosphomethyl-2-methylpyrimidine <=> ADP + 4-Amino-2-methyl-5-diphosphomethylpyrimidine  (cytoplasm)
   Genes: thiD